EMBL GEMs Bacillus licheniformis DSM 13 ATCC 14580 ATCC 14580 DSM 13: Starch and sucrose metabolism
Organism: Bacillus licheniformis DSM 13 ATCC 14580 ATCC 14580 DSM 13
4 reactions and 5 genes.
The model file names no subsystems; reactions are grouped by the subsystem or pathway that their identifiers have in BiGG, VMH, KEGG or MetaCyc, so a group may be only a fragment of its pathway.

- H2O + Cellobiose => 2 D-Glucose in the cytosol. Beta-glucosidase (EC 3.2.1.74), encoded by SR852_RS07255 [WP_011198285_1].
- H2O + Maltose 6'-phosphate => D-Glucose 6-phosphate + D-Glucose in the cytosol. Maltose 6  phosphate glucosidase (EC 3.2.1.122), encoded by glvA [WP_003179867_1].
- H2O + Maltose => 2 D-Glucose in the cytosol. Alpha glucosidase (EC 3.2.1.20), encoded by SR852_RS21635 [WP_003179464_1] or SR852_RS08410 [WP_011198242_1].
- Maltose + Phosphate => D-Glucose + Beta D Glucose 1 phosphate in the cytosol. Maltose phosphorylase (EC 2.4.1.8), encoded by SR852_RS21640 [WP_009329164_1].